Model Exported from COBRA Toolbox (hongzhonglu/yeast_GEM_multi_omics_analysis): Transport [c, er]
Organism: Saccharomyces cerevisiae S288C
26 reactions and 2 genes.

1. 1D-myo-inositol 1-phosphate transport (r_1562)
   1D-myo-inositol 1-phosphate (s_0127) <=> 1D-myo-inositol 1-phosphate (s_0126)  (cytoplasm)

2. ADP transport (r_1645)
   ADP (s_0394) <=> ADP (s_0395)  (cytoplasm)

3. ATP transport (r_1661)
   ATP (s_0434) <=> ATP (s_0435)  (cytoplasm)

4. CO2 transport (r_1691)
   CO2 (s_0456) <=> CO2 (s_0457)  (cytoplasm)

5. coenzyme A transport (r_1698)
   CoA (s_0529) <=> CoA (s_0530)  (cytoplasm)

6. dolichol phosphate transport (r_1748)
   dolichyl phosphate (s_0645) <=> dolichyl phosphate (s_0646)  (cytoplasm)

7. ergosta-5,6,22,24,(28)-tetraen-3beta-ol transport (r_1754)
   ergosta-5,7,22,24(28)-tetraen-3beta-ol (s_0662) <=> ergosta-5,7,22,24(28)-tetraen-3beta-ol (s_0663)  (cytoplasm)

8. ergosterol transport (r_1758)
   ergosterol (s_0667) <=> ergosterol (s_0666)  (cytoplasm)

9. H+ diffusion (r_1825)
   H+ (s_0794) <=> H+ (s_0795)  (cytoplasm)

10. hexacosanoyl-CoA transport (r_1833)
   hexacosanoyl-CoA (s_0816) <=> hexacosanoyl-CoA (s_0817)  (cytoplasm)

11. mannan transport (r_1932)
   mannan (s_1107) <=> mannan (s_1108)  (cytoplasm)

12. NADP(+) transport (r_1963)
   NADP(+) (s_1207) <=> NADP(+) (s_1208)  (cytoplasm)

13. NADPH transport (r_1964)
   NADPH (s_1212) <=> NADPH (s_1213)  (cytoplasm)

14. O2 transport (r_1977)
   oxygen (s_1275) <=> oxygen (s_1276)  (cytoplasm)

15. palmitoyl-CoA transport (r_1995)
   palmitoyl-CoA (s_1302) <=> palmitoyl-CoA (s_1303)  (cytoplasm)

16. squalene transport (r_2053)
   squalene (s_1447) <=> squalene (s_1448)  (cytoplasm)

17. squalene-2,3-epoxide transport (r_2054)
   (S)-2,3-epoxysqualene (s_0038) <=> (S)-2,3-epoxysqualene (s_0037)  (cytoplasm)

18. tetracosanoyl-CoA transport (r_2063)
   tetracosanoyl-CoA (s_1479) <=> tetracosanoyl-CoA (s_1480)  (cytoplasm)

19. water diffusion (r_2094)
   H2O (s_0803) <=> H2O (s_0804)  (cytoplasm)
   Genes: AQY2 [YLL052C] or AQY1 [YPR192W]

20. long-chain base transport (r_4055)
   long-chain base backbone (s_3726) => long-chain base backbone (s_3727)  (cytoplasm)
   Note: pseudo-reaction part of the SLIMEr formalism (PR #112); units in mg/gDWh

21. long-chain base phosphate transport (r_4056)
   long-chain base phosphate backbone (s_3728) => long-chain base phosphate backbone (s_3729)  (cytoplasm)
   Note: pseudo-reaction part of the SLIMEr formalism (PR #112); units in mg/gDWh

22. acetate transport (r_4602)
   acetate (s_0362) <=> acetate (s_0363)  (cytoplasm)

23. O-phosphoethanolamine transport (r_4606)
   H+ (s_0794) + O-phosphoethanolamine (s_1239) <=> H+ (s_0795) + O-phosphoethanolamine (s_1240)  (cytoplasm)

24. UMP transport (r_4616)
   UMP (s_1545) <=> UMP (s_3781)  (cytoplasm)

25. glutathione transport (r_4618)
   glutathione (s_0750) <=> glutathione (s_3831)  (cytoplasm)

26. UDP-D-glucose transport (r_4627)
   UDP-D-glucose (s_1543) <=> UDP-D-glucose (s_4015)  (cytoplasm)

Genes: AQY2, AQY1